# Tryptophan metabolism - Rhodococcus erythropolis BG43
KEGG pathway reb00380
Organism: Rhodococcus erythropolis BG43 (Prokaryotes > Bacteria > Actinomycetota > Rhodococcus)
Genes are placed on KEGG's reference pathway by orthology. The organism may not use every step.
Only part of this genome's gene assignments is listed here.
Class: Metabolism > Amino acid metabolism

## Tryptophan metabolism, tryptophan => kynurenine => 2-aminomuconate (module M00038, partly present)
1. L-Tryptophan => L-Formylkynurenine. L-Tryptophan + Oxygen <=> L-Formylkynurenine (R00678, EC 1.13.11.11). Catalysed by tryptophan 2,3-dioxygenase: XU06_04705.
2. L-Formylkynurenine => L-Kynurenine. L-Formylkynurenine + H2O <=> Formate + L-Kynurenine (R01959, EC 3.5.1.9). Catalysed by arylformamidase: XU06_26310.
3. L-Kynurenine => 3-Hydroxy-L-kynurenine. Reaction R01960.
4. 3-Hydroxy-L-kynurenine => 3-Hydroxyanthranilate. 3-Hydroxy-L-kynurenine + H2O <=> 3-Hydroxyanthranilate + L-Alanine (R02668, EC 3.7.1.3). Catalysed by kynureninase: XU06_26305.
5. 3-Hydroxyanthranilate => 2-Amino-3-carboxymuconate semialdehyde. 3-Hydroxyanthranilate + Oxygen <=> 2-Amino-3-carboxymuconate semialdehyde (R02665, EC 1.13.11.6). Catalysed by 3-hydroxyanthranilate 3,4-dioxygenase: XU06_02475.
6. 2-Amino-3-carboxymuconate semialdehyde => 2-Aminomuconate semialdehyde. 2-Amino-3-carboxymuconate semialdehyde <=> 2-Aminomuconate semialdehyde + CO2 (R04323, EC 4.1.1.45). Catalysed by aminocarboxymuconate-semialdehyde decarboxylase: XU06_02480.
7. 2-Aminomuconate semialdehyde => 2-Aminomuconate. 2-Aminomuconate semialdehyde + NAD+ + H2O <=> 2-Aminomuconate + H+ + NADH (R03889, EC 1.2.1.32). Catalysed by aminomuconate-semialdehyde/2-hydroxymuconate-6-semialdehyde dehydrogenase: XU06_02460.

## Further reactions
3-Hydroxyanthranilate => Cinnavalininate. 2 3-Hydroxyanthranilate + 4 Oxygen <=> Cinnavalininate + 2 Superoxide + 2 Hydrogen peroxide + 2 H+ (R02670, EC 1.11.1.21, 1.11.1.6). Catalysed by catalase: XU06_02335, XU06_27730; catalase-peroxidase: XU06_05850.
Indole-3-acetaldehyde => Indole-3-acetate. Indole-3-acetaldehyde + NAD+ + H2O <=> Indole-3-acetate + NADH + H+ (R02678, EC 1.2.1.3). Catalysed by aldehyde dehydrogenase (NAD+): XU06_02720, XU06_05240, XU06_15820, XU06_23795, XU06_29510.
(Indol-3-yl)acetamide => Indole-3-acetate. (Indol-3-yl)acetamide + H2O <=> Indole-3-acetate + Ammonia (R03096, EC 3.5.1.4). Catalysed by amidase: XU06_00755, amiE (XU06_02570), XU06_17400, XU06_18095, XU06_20045, XU06_24135, XU06_27560, XU06_28155, XU06_28705, XU06_28840.
3-Indoleacetonitrile => (Indol-3-yl)acetamide. (Indol-3-yl)acetamide <=> 3-Indoleacetonitrile + H2O (R04020, EC 4.2.1.84). Catalysed by nitrile hydratase subunit alpha: XU06_28845; nitrile hydratase subunit beta: XU06_28850.
L-Formylkynurenine => Formylanthranilate. L-Formylkynurenine + H2O <=> Formylanthranilate + L-Alanine (R03936, EC 3.7.1.3). Catalysed by kynureninase: XU06_26305.
Formylanthranilate => Anthranilate. Formylanthranilate + H2O <=> Formate + Anthranilate (R00988, EC 3.5.1.9). Catalysed by arylformamidase: XU06_26310.
L-Kynurenine => Anthranilate. L-Kynurenine + H2O <=> Anthranilate + L-Alanine (R00987, EC 3.7.1.3). Catalysed by kynureninase: XU06_26305.
3-Hydroxykynurenamine => 4,8-Dihydroxyquinoline. 3-Hydroxykynurenamine + Oxygen <=> 4,8-Dihydroxyquinoline + Ammonia + Hydrogen peroxide (R04907, EC 1.4.3.4). Catalysed by monoamine oxidase: XU06_06150.
2-Oxoadipate => Glutaryl-CoA. 2-Oxoadipate + CoA + NAD+ <=> Glutaryl-CoA + CO2 + NADH + H+ (R01933, EC 1.2.1.-). Catalysed by dihydrolipoyl dehydrogenase: XU06_07550, XU06_21785, XU06_29005, XU06_29385.
Glutaryl-CoA => Crotonoyl-CoA. Glutaryl-CoA + Electron-transferring flavoprotein <=> Crotonoyl-CoA + Reduced electron-transferring flavoprotein + CO2 (R02488, EC 1.3.8.6). Catalysed by glutaryl-CoA dehydrogenase: XU06_23380, XU06_30425.
Crotonoyl-CoA => (S)-3-Hydroxybutanoyl-CoA. (S)-3-Hydroxybutanoyl-CoA <=> Crotonoyl-CoA + H2O (R03026, EC 4.2.1.17). Catalysed by enoyl-CoA hydratase: XU06_11285, XU06_18540; 3-hydroxyacyl-CoA dehydrogenase / enoyl-CoA hydratase / 3-hydroxybutyryl-CoA epimerase: XU06_02070.
(S)-3-Hydroxybutanoyl-CoA => Acetoacetyl-CoA. (S)-3-Hydroxybutanoyl-CoA + NAD+ <=> Acetoacetyl-CoA + NADH + H+ (R01975, EC 1.1.1.35). Catalysed by 3-hydroxyacyl-CoA dehydrogenase: XU06_27330; 3-hydroxyacyl-CoA dehydrogenase / enoyl-CoA hydratase / 3-hydroxybutyryl-CoA epimerase: XU06_02070.
Acetoacetyl-CoA => Acetyl-CoA. 2 Acetyl-CoA <=> CoA + Acetoacetyl-CoA (R00238, EC 2.3.1.16, 2.3.1.9). Catalysed by acetyl-CoA C-acetyltransferase: XU06_01050, XU06_02065, XU06_02165, XU06_04200, XU06_04365, XU06_04390, XU06_05325, XU06_05760, XU06_18240, XU06_20135, XU06_20555, XU06_21305, XU06_21310, XU06_24605, XU06_24945, XU06_25060, XU06_25480, XU06_26395.
2-Aminomuconate => gamma-Oxalocrotonate. 2-Aminomuconate + H2O <=> gamma-Oxalocrotonate + Ammonia (R03887, EC 3.5.99.5). Catalysed by 2-aminomuconate deaminase: XU06_02470.
5-Hydroxy-N-formylkynurenine => 5-Hydroxykynurenine. 5-Hydroxy-N-formylkynurenine + H2O <=> 5-Hydroxykynurenine + Formate (R04911, EC 3.5.1.9). Catalysed by arylformamidase: XU06_26310.
5-Hydroxykynurenamine => 4,6-Dihydroxyquinoline. 5-Hydroxykynurenamine + H2O + Oxygen <=> 4,6-Dihydroxyquinoline + Ammonia + Hydrogen peroxide + H2O (R04908, EC 1.4.3.4). Catalysed by monoamine oxidase: XU06_06150.
Serotonin => 5-Hydroxyindoleacetaldehyde. Serotonin + H2O + Oxygen <=> 5-Hydroxyindoleacetaldehyde + Ammonia + Hydrogen peroxide (R02908, EC 1.4.3.4). Catalysed by monoamine oxidase: XU06_06150.
5-Hydroxyindoleacetaldehyde => 5-Hydroxyindoleacetate. 5-Hydroxyindoleacetaldehyde + NAD+ + H2O <=> 5-Hydroxyindoleacetate + H+ + NADH (R04903, EC 1.2.1.3). Catalysed by aldehyde dehydrogenase (NAD+): XU06_02720, XU06_05240, XU06_15820, XU06_23795, XU06_29510.
Tryptamine => Indole-3-acetaldehyde. Tryptamine + H2O + Oxygen <=> Indole-3-acetaldehyde + Ammonia + Hydrogen peroxide (R02173, EC 1.4.3.4). Catalysed by monoamine oxidase: XU06_06150.
